699034.5.PATRIC.KEGGprot.bhi (csbl/cdifficile_diet_interactions): Glycerolipid metabolism
Organism: an organism or community that the file does not name
7 reactions and 14 genes.
The model file names no subsystems; reactions are grouped by the subsystem or pathway that their identifiers have in BiGG, VMH, KEGG or MetaCyc, so a group may be only a fragment of its pathway.
Identifiers like cdc:CD196_2070 are KEGG genes, often of other species, which seem to stand in for this genome's matching genes.

- D-Glyceraldehyde + H2O + NAD → Glycerate + NADH + 2 H+ in the cytosol. D-Glyceraldehyde:Nad+ Oxidoreductase (EC 1.2.1.3), encoded by cdc:CD196_2070.
- Glyceride + H2O ⇌ Carboxylic acid + Glycerol + H+ in the cytosol. Monoacylglycerol Acylhydrolase (EC 3.1.1.23, 3.1.1.79), encoded by pob:LPB03_09055 or cck:Ccar_06355.
- ATP + Glycerol ⇌ ADP + H+ + Glycerol-3-phosphate in the cytosol. ATP:glycerol 3-phosphotransferase (EC 2.7.1.30), encoded by cdc:CD196_0688 or cdc:CD196_1250.
- Triglyceride + CoA ⇌ Acyl-CoA + 1,2-Diacyl-sn-glycerol in the cytosol. Acyl-Coa:1,2-Diacyl-Sn-Glycerol O-Acyltransferase (EC 2.3.1.20), encoded by sals:SLNWT_5536.
- 1,2-Diacyl-sn-glycerol + UDP-glucose ⇌ Glcbeta1->3acyl2Gro + UDP in the cytosol. UDPglucose:1,2-diacylglycerol 3-D-glucosyltransferase (EC 2.4.1.157, 2.4.1.336), encoded by cdc:CD196_0019 or mpz:Marpi_0366 or cdc:CD196_1208 or tnr:Thena_0183 or tur:AT726_09390.
- Glcbeta1->3acyl2Gro + UDP-glucose ⇌ Diglucosyl-diacylglycerol + UDP in the cytosol. Diglucosyl diacylglycerol synthase (EC 2.4.1.-, 2.4.1.315), encoded by cdc:CD196_0019 or cdc:CD196_1208 or tur:AT726_09390.
- ATP + 1,2-Diacyl-sn-glycerol ⇌ ADP + H+ + 1,2-diacyl-sn-glycerol 3-phosphate in the cytosol. ATP:1,2-diacylglycerol 3-phosphotransferase (EC 2.7.1.107), encoded by cdf:CD630_24390 or apr:Apre_0330 or pdc:CDIF630_02283.